One subsystem of 28189.7 (emmamglass/Bacterial_Pathogens_GENRE_Database), a genome-scale metabolic model of Capnocytophaga cynodegmi: 5 reactions and 9 genes.
The model file names no subsystems; reactions are grouped by the subsystem or pathway that their identifiers have in BiGG, VMH, KEGG or MetaCyc, so a group may be only a fragment of its pathway.
Identifiers like pste:PSTEL_21855 are KEGG genes, often of other species, which seem to stand in for this genome's matching genes.

1. (R)-S-Lactoylglutathione methylglyoxal-lyase (isomerizing), EC 4.4.1.5
   (R)-S-Lactoylglutathione ⇌ GSH + 2-Oxopropanal  (cytosol)
   Genes: pste:PSTEL_21855 or caph:CGC49_08580

2. Glyoxalase Ii, EC 3.1.2.6
   H2O + (R)-S-Lactoylglutathione ⇌ D-Lactate + GSH + H+  (cytosol)
   Genes: stha:NCTC11429_00631 or ccel:CCDG5_0223 or ccyn:CGC48_04440 or tki:TKV_c11480

3. Malate Dehydrogenase (Oxaloacetate Decarboxylating) (Nadp+), EC 1.1.1.40
   NADP + L-Malate ⇌ NADPH + CO2 + Pyruvate  (cytosol)
   Genes: ccyn:CGC48_06160

4. NTP:pyruvate O2-phosphotransferase, EC 2.7.1.40
   NTP + Pyruvate ⇌ NDP + Phosphoenolpyruvate + H+  (cytosol)
   Genes: ccyn:CGC48_05380

5. Phosphoenolpyruvate Carboxylase, EC 4.1.1.31
   H2O + CO2 + Phosphoenolpyruvate ⇌ Phosphate + Oxaloacetate + H+  (cytosol)
   Genes: ccyn:CGC48_00375

Genes: pste:PSTEL_21855, caph:CGC49_08580, ccyn:CGC48_00375, stha:NCTC11429_00631, ccel:CCDG5_0223, ccyn:CGC48_04440, tki:TKV_c11480, ccyn:CGC48_05380, ccyn:CGC48_06160

Subsystem: Pyruvate metabolism